Path2Models BMID000000140416: Tyrosine metabolism
Organism: Methanocorpusculum labreanum (strain ATCC 43576 / DSM 4855 / Z)
5 reactions and 5 genes.
The model assigns no subsystems; reactions are grouped by the KEGG pathway of their KEGG reaction, so a group may be only a fragment of its pathway. Arrows are two-way because the pipeline did not curate directions.

1. 3,4-Dihydroxy-L-phenylalanine carboxy-lyase, EC 4.1.1.25, 4.1.1.28
   H(+) + L-dopa zwitterion <=> CO(2) + dopamine  (intracellular)
   Genes: mfnA
   KEGG R02080

2. L-tyrosine carboxy-lyase (tyramine-forming), EC 4.1.1.25, 4.1.1.28
   H(+) + L-tyrosine zwitterion <=> CO(2) + tyramine  (intracellular)
   Genes: mfnA or MetaCyc_GH7C_1604_MONOMER
   KEGG R00736

3. L-tyrosine:2-oxoglutarate aminotransferase, EC 2.6.1.1, 2.6.1.5, 2.6.1.57, 2.6.1.9
   2-oxoglutarate + L-tyrosine zwitterion <=> 3-(4-hydroxyphenyl)pyruvate + L-glutamate  (intracellular)
   Genes: MLAB_RS01070 or MLAB_RS05235 or hisC
   KEGG R00734

4. L-Tyrosine:oxygen oxidoreductase (deaminating), EC 1.4.3.2
   H(+) + H2O + dioxygen + L-tyrosine zwitterion <=> H(+) + NH4(+) + 3-(4-hydroxyphenyl)pyruvate + hydrogen peroxide  (intracellular)
   Genes: MLAB_RS01070 or MLAB_RS05235 or hisC
   KEGG R00729

5. L-tyrosine:pyruvate aminotransferase, EC 2.6.1.58
   pyruvate + L-tyrosine zwitterion <=> 3-(4-hydroxyphenyl)pyruvate + L-alanine zwitterion  (intracellular)
   Genes: MLAB_RS01070 or MLAB_RS05235 or hisC
   KEGG R09254